# Microbial metabolism in diverse environments - Escherichia coli K-12 C3026 (part 1 of 2)
KEGG pathway ecoc01120
Organism: Escherichia coli K-12 C3026 (Prokaryotes > Bacteria > Enterobacteria > Escherichia)
Projected from a reference pathway through KEGG orthologs, so not all of it need apply to this organism.
Class: Pathway map

[Pentose phosphate pathway (Pentose phosphate cycle) (module M00004, complete in this genome)]
(1) beta-D-Glucose 6-phosphate <=> D-Glucono-1,5-lactone 6-phosphate. beta-D-Glucose 6-phosphate + NADP+ <=> D-Glucono-1,5-lactone 6-phosphate + NADPH + H+ (R02736, EC 1.1.1.363, 1.1.1.49). Catalysed by glucose-6-phosphate 1-dehydrogenase: C3026_10550. Alternatively: beta-D-Glucose 6-phosphate + NAD+ <=> D-Glucono-1,5-lactone 6-phosphate + NADH + H+ (R10907, EC 1.1.1.363). Catalysed by glucose-6-phosphate 1-dehydrogenase: C3026_10550.
(2) D-Glucono-1,5-lactone 6-phosphate <=> 6-Phospho-D-gluconate. D-Glucono-1,5-lactone 6-phosphate + H2O <=> 6-Phospho-D-gluconate (R02035, EC 3.1.1.31). Catalysed by 6-phosphogluconolactonase: C3026_03890.
(3) 6-Phospho-D-gluconate <=> D-Ribulose 5-phosphate. 6-Phospho-D-gluconate + NADP+ <=> D-Ribulose 5-phosphate + CO2 + NADPH + H+ (R01528, EC 1.1.1.44). Catalysed by 6-phosphogluconate dehydrogenase: C3026_11435. Alternatively: 6-Phospho-D-gluconate + NAD+ <=> D-Ribulose 5-phosphate + CO2 + NADH + H+ (R10221, EC 1.1.1.343). Catalysed by 6-phosphogluconate dehydrogenase: C3026_11435.
(4) D-Ribulose 5-phosphate <=> D-Xylulose 5-phosphate (R01529, EC 5.1.3.1). Catalysed by ribulose-phosphate 3-epimerase: C3026_18375.
(5) From the product of step 3: D-Ribulose 5-phosphate <=> D-Ribose 5-phosphate. D-Ribose 5-phosphate <=> D-Ribulose 5-phosphate (R01056, EC 5.3.1.6). Catalysed by ribose 5-phosphate isomerase A: C3026_15970; ribose 5-phosphate isomerase B: C3026_22110.
(6) D-Ribose 5-phosphate + D-Xylulose 5-phosphate <=> Sedoheptulose 7-phosphate + D-Glyceraldehyde 3-phosphate. Sedoheptulose 7-phosphate + D-Glyceraldehyde 3-phosphate <=> D-Ribose 5-phosphate + D-Xylulose 5-phosphate (R01641, EC 2.2.1.1). Catalysed by transketolase: C3026_13675, C3026_16070.
(7) Sedoheptulose 7-phosphate + D-Glyceraldehyde 3-phosphate <=> D-Erythrose 4-phosphate + D-Fructose 6-phosphate (R08575, EC 2.2.1.2). Catalysed by transaldolase: C3026_00045, C3026_13670.
(8) D-Erythrose 4-phosphate + D-Xylulose 5-phosphate <=> D-Fructose 6-phosphate + D-Glyceraldehyde 3-phosphate. D-Fructose 6-phosphate + D-Glyceraldehyde 3-phosphate <=> D-Erythrose 4-phosphate + D-Xylulose 5-phosphate (R01067, EC 2.2.1.1). Catalysed by transketolase: C3026_13675, C3026_16070.
(9) D-Fructose 6-phosphate <=> alpha-D-Glucose 6-phosphate. alpha-D-Glucose 6-phosphate <=> D-Fructose 6-phosphate (R13199, EC 5.3.1.9). Catalysed by glucose-6-phosphate isomerase: pgi (C3026_21740).
(10) alpha-D-Glucose 6-phosphate <=> beta-D-Glucose 6-phosphate (R02739, EC 5.1.3.15, 5.3.1.9). Catalysed by glucose-6-phosphate 1-epimerase: C3026_10155; glucose-6-phosphate isomerase: pgi.

[Phenylacetate degradation, phenylaxetate => acetyl-CoA/succinyl-CoA (module M00878, complete in this genome)]
(1) Phenylacetic acid <=> Phenylacetyl-CoA. ATP + Phenylacetic acid + CoA <=> AMP + Diphosphate + Phenylacetyl-CoA (R02539, EC 6.2.1.30). Catalysed by phenylacetate-CoA ligase: C3026_08155.
(2) Phenylacetyl-CoA <=> 2-(1,2-Epoxy-1,2-dihydrophenyl)acetyl-CoA. Phenylacetyl-CoA + Oxygen + NADPH + H+ <=> 2-(1,2-Epoxy-1,2-dihydrophenyl)acetyl-CoA + H2O + NADP+ (R09838, EC 1.14.13.149). Catalysed by ring-1,2-phenylacetyl-CoA epoxidase subunit PaaA: paaA (C3026_08105); ring-1,2-phenylacetyl-CoA epoxidase subunit PaaB: paaB (C3026_08110); ring-1,2-phenylacetyl-CoA epoxidase subunit PaaC: C3026_08115; ring-1,2-phenylacetyl-CoA epoxidase subunit PaaD: C3026_08120; ring-1,2-phenylacetyl-CoA epoxidase subunit PaaE: C3026_08125.
(3) 2-(1,2-Epoxy-1,2-dihydrophenyl)acetyl-CoA <=> 2-Oxepin-2(3H)-ylideneacetyl-CoA (R09837, EC 5.3.3.18). Catalysed by 2-(1,2-epoxy-1,2-dihydrophenyl)acetyl-CoA isomerase: C3026_08135.
(4) 2-Oxepin-2(3H)-ylideneacetyl-CoA <=> 3-Oxo-5,6-dehydrosuberyl-CoA semialdehyde. 2-Oxepin-2(3H)-ylideneacetyl-CoA + H2O <=> 3-Oxo-5,6-dehydrosuberyl-CoA semialdehyde (R09836, EC 3.3.2.12). Catalysed by oxepin-CoA hydrolase / 3-oxo-5,6-dehydrosuberyl-CoA semialdehyde dehydrogenase: C3026_08100.
(5) 3-Oxo-5,6-dehydrosuberyl-CoA semialdehyde <=> 3-Oxo-5,6-dehydrosuberyl-CoA. 3-Oxo-5,6-dehydrosuberyl-CoA semialdehyde + NADP+ + H2O <=> 3-Oxo-5,6-dehydrosuberyl-CoA + NADPH + H+ (R09820, EC 1.2.1.91). Catalysed by oxepin-CoA hydrolase / 3-oxo-5,6-dehydrosuberyl-CoA semialdehyde dehydrogenase: C3026_08100.
(6) 3-Oxo-5,6-dehydrosuberyl-CoA <=> 5-Carboxy-2-pentenoyl-CoA. 3-Oxo-5,6-dehydrosuberyl-CoA + CoA <=> 5-Carboxy-2-pentenoyl-CoA + Acetyl-CoA (R09839, EC 2.3.1.223). Catalysed by 3-oxo-5,6-didehydrosuberyl-CoA/3-oxoadipyl-CoA thiolase: C3026_08150; 2-(1,2-epoxy-1,2-dihydrophenyl)acetyl-CoA isomerase: C3026_08135.
(7) 5-Carboxy-2-pentenoyl-CoA <=> (3S)-3-Hydroxyadipyl-CoA. 5-Carboxy-2-pentenoyl-CoA + H2O <=> (3S)-3-Hydroxyadipyl-CoA (R06942, EC 4.2.1.17). Catalysed by enoyl-CoA hydratase: C3026_08130; 3-hydroxyacyl-CoA dehydrogenase / enoyl-CoA hydratase / 3-hydroxybutyryl-CoA epimerase: fadJ (C3026_13030); 3-hydroxyacyl-CoA dehydrogenase / enoyl-CoA hydratase / 3-hydroxybutyryl-CoA epimerase / enoyl-CoA isomerase: fadB (C3026_20795).
(8) (3S)-3-Hydroxyadipyl-CoA <=> 3-Oxoadipyl-CoA. (3S)-3-Hydroxyadipyl-CoA + NAD+ <=> 3-Oxoadipyl-CoA + NADH + H+ (R06941, EC 1.1.1.157, 1.1.1.35). Catalysed by 3-hydroxybutyryl-CoA dehydrogenase: C3026_08140; 3-hydroxyacyl-CoA dehydrogenase / enoyl-CoA hydratase / 3-hydroxybutyryl-CoA epimerase: fadJ; 3-hydroxyacyl-CoA dehydrogenase / enoyl-CoA hydratase / 3-hydroxybutyryl-CoA epimerase / enoyl-CoA isomerase: fadB.
(9) 3-Oxoadipyl-CoA <=> Succinyl-CoA. Succinyl-CoA + Acetyl-CoA <=> CoA + 3-Oxoadipyl-CoA (R00829, EC 2.3.1.16, 2.3.1.174). Catalysed by acetyl-CoA acyltransferase: fadI (C3026_13035), fadA (C3026_20790); 3-oxo-5,6-didehydrosuberyl-CoA/3-oxoadipyl-CoA thiolase: C3026_08150.

[Trans-cinnamate degradation, trans-cinnamate => acetyl-CoA (module M00545, complete in this genome)]
(1) trans-Cinnamate <=> cis-3-(3-Carboxyethenyl)-3,5-cyclohexadiene-1,2-diol. trans-Cinnamate + Oxygen + NADH + H+ <=> cis-3-(3-Carboxyethenyl)-3,5-cyclohexadiene-1,2-diol + NAD+ (R06783, EC 1.14.12.19). Catalysed by 3-phenylpropionate/trans-cinnamate dioxygenase ferredoxin reductase component: C3026_14080; 3-phenylpropionate/trans-cinnamate dioxygenase subunit alpha: C3026_14060; 3-phenylpropionate/trans-cinnamate dioxygenase subunit beta: C3026_14065; 3-phenylpropionate/trans-cinnamate dioxygenase ferredoxin component: C3026_14070.
(2) cis-3-(3-Carboxyethenyl)-3,5-cyclohexadiene-1,2-diol <=> trans-2,3-Dihydroxycinnamate. cis-3-(3-Carboxyethenyl)-3,5-cyclohexadiene-1,2-diol + NAD+ <=> trans-2,3-Dihydroxycinnamate + NADH + H+ (R06785, EC 1.3.1.87). Catalysed by 2,3-dihydroxy-2,3-dihydrophenylpropionate dehydrogenase: C3026_14075.
(3) From the substrate of step 1: trans-Cinnamate => trans-3-Hydroxycinnamate. Reaction R06781. No gene is listed for this step.
(4) trans-3-Hydroxycinnamate <=> trans-2,3-Dihydroxycinnamate. trans-3-Hydroxycinnamate + Oxygen + NADH + H+ <=> trans-2,3-Dihydroxycinnamate + H2O + NAD+ (R06787, EC 1.14.13.127). Catalysed by 3-(3-hydroxy-phenyl)propionate hydroxylase: mhpA (C3026_01710), mhpA (C3026_24870).
(5) trans-2,3-Dihydroxycinnamate <=> 2-Hydroxy-6-ketononatrienedioate. trans-2,3-Dihydroxycinnamate + Oxygen <=> 2-Hydroxy-6-ketononatrienedioate (R06788, EC 1.13.11.16). Catalysed by 2,3-dihydroxyphenylpropionate 1,2-dioxygenase: mhpB (C3026_01715), mhpB (C3026_24875).
(6) 2-Hydroxy-6-ketononatrienedioate <=> 2-Hydroxy-2,4-pentadienoate. 2-Hydroxy-6-ketononatrienedioate + H2O <=> 2-Hydroxy-2,4-pentadienoate + Fumarate (R06789, EC 3.7.1.14). Catalysed by 2-hydroxy-6-oxonona-2,4-dienedioate hydrolase: C3026_01720, C3026_24880.
(7) 2-Hydroxy-2,4-pentadienoate <=> 4-Hydroxy-2-oxopentanoate. 2-Hydroxy-2,4-pentadienoate + H2O <=> 4-Hydroxy-2-oxopentanoate (R02601, EC 4.2.1.80). Catalysed by 2-keto-4-pentenoate hydratase: C3026_24885.
(8) 4-Hydroxy-2-oxopentanoate <=> Acetaldehyde. Acetaldehyde + Pyruvate <=> 4-Hydroxy-2-oxopentanoate (R00750, EC 4.1.3.39). Catalysed by 4-hydroxy 2-oxovalerate aldolase: C3026_01735, C3026_24895.
(9) Acetaldehyde <=> Acetyl-CoA. Acetaldehyde + CoA + NAD+ <=> Acetyl-CoA + NADH + H+ (R00228, EC 1.2.1.10). Catalysed by aldehyde dehydrogenase: C3026_13625; acetaldehyde dehydrogenase / alcohol dehydrogenase: C3026_07295; acetaldehyde dehydrogenase: C3026_24890.

[Lysine degradation, bacteria, L-lysine => succinate (module M00956, complete in this genome)]
(1) L-Lysine <=> Cadaverine. L-Lysine <=> Cadaverine + CO2 (R00462, EC 4.1.1.18). Catalysed by lysine decarboxylase: C3026_00855, C3026_22330.
(2) Cadaverine <=> 5-Aminopentanal. Cadaverine + 2-Oxoglutarate <=> 5-Aminopentanal + L-Glutamate (R12214, EC 2.6.1.82). Catalysed by putrescine aminotransferase: C3026_16785.
(3) 5-Aminopentanal <=> 5-Aminopentanoate. 5-Aminopentanal + NAD+ + H2O <=> 5-Aminopentanoate + NADH + H+ (R12215, EC 1.2.1.19). Catalysed by aminobutyraldehyde dehydrogenase: C3026_08400.
(4) 5-Aminopentanoate <=> 5-Oxopentanoate. 5-Aminopentanoate + 2-Oxoglutarate <=> 5-Oxopentanoate + L-Glutamate (R02274, EC 2.6.1.48). Catalysed by 4-aminobutyrate aminotransferase / (S)-3-amino-2-methylpropionate transaminase / 5-aminovalerate transaminase: C3026_14675.
(5) 5-Oxopentanoate <=> Glutarate. 5-Oxopentanoate + NAD+ + H2O <=> Glutarate + NADH + H+ (R02401, EC 1.2.1.20). Catalysed by succinate-semialdehyde dehydrogenase / glutarate-semialdehyde dehydrogenase: gabD (C3026_14670).
(6) Glutarate + 2-Oxoglutarate <=> (S)-2-Hydroxyglutarate + Succinate. Glutarate + 2-Oxoglutarate + Oxygen <=> (S)-2-Hydroxyglutarate + Succinate + CO2 (R12216, EC 1.14.11.64). Catalysed by glutarate dioxygenase: C3026_14660.
(7) (S)-2-Hydroxyglutarate <=> 2-Oxoglutarate. (S)-2-Hydroxyglutarate + Quinone <=> 2-Oxoglutarate + Hydroquinone (R12217, EC 1.1.5.13). Catalysed by (S)-2-hydroxyglutarate dehydrogenase: C3026_14665.

[Methylcitrate cycle (module M00982, complete in this genome)]
(1) Oxaloacetate + Propanoyl-CoA <=> 2-Methylcitrate. 2-Methylcitrate + CoA <=> Propanoyl-CoA + Oxaloacetate + H2O (R00931, EC 2.3.3.5). Catalysed by 2-methylcitrate synthase: C3026_01630, C3026_24800.
(2) 2-Methylcitrate <=> 2-Methyl-trans-aconitate. Reaction R11263. No gene is listed for this step.
(3) 2-Methyl-trans-aconitate <=> (Z)-But-2-ene-1,2,3-tricarboxylate. Reaction R11264. No gene is listed for this step.
Alternative to steps 2-3: 2-Methylcitrate <=> (Z)-But-2-ene-1,2,3-tricarboxylate. 2-Methylcitrate <=> (Z)-But-2-ene-1,2,3-tricarboxylate + H2O (R04424, EC 4.2.1.79). Catalysed by 2-methylcitrate dehydratase: prpD (C3026_01635), prpD (C3026_24805).
(4) (Z)-But-2-ene-1,2,3-tricarboxylate <=> (2S,3R)-3-Hydroxybutane-1,2,3-tricarboxylate. (2S,3R)-3-Hydroxybutane-1,2,3-tricarboxylate <=> (Z)-But-2-ene-1,2,3-tricarboxylate + H2O (R04425, EC 4.2.1.99). Catalysed by aconitate hydratase 2 / 2-methylisocitrate dehydratase: C3026_00495; aconitate hydratase A / 2-methylisocitrate dehydratase: C3026_07495.
(5) (2S,3R)-3-Hydroxybutane-1,2,3-tricarboxylate <=> Succinate. (2S,3R)-3-Hydroxybutane-1,2,3-tricarboxylate <=> Pyruvate + Succinate (R00409, EC 4.1.3.30). Catalysed by isocitrate/methylisocitrate lyase: C3026_21690; methylisocitrate lyase: prpB (C3026_01625), prpB (C3026_24795).
(6) Succinate <=> Fumarate. Quinone + Succinate <=> Hydroquinone + Fumarate (R02164, EC 1.3.5.1). Catalysed by succinate dehydrogenase flavoprotein subunit: sdhA (C3026_03620); succinate dehydrogenase iron-sulfur subunit: sdhB (C3026_03625); succinate dehydrogenase cytochrome b subunit: sdhC (C3026_03610); succinate dehydrogenase membrane anchor subunit: sdhD (C3026_03615); succinate dehydrogenase flavoprotein subunit: C3026_22455; succinate dehydrogenase iron-sulfur subunit: C3026_22450; succinate dehydrogenase subunit C: C3026_22445; succinate dehydrogenase subunit D: C3026_22440.
(7) Fumarate <=> (S)-Malate. (S)-Malate <=> Fumarate + H2O (R01082, EC 4.2.1.2). Catalysed by fumarate hydratase D: C3026_09600; fumarate hydratase, class I: C3026_09275, C3026_22275; fumarate hydratase, class II: fumC (C3026_09270); fumarate hydratase E: C3026_16045.
(8) (S)-Malate <=> Oxaloacetate. (S)-Malate + NAD+ <=> Oxaloacetate + NADH + H+ (R00342, EC 1.1.1.37). Catalysed by malate dehydrogenase: C3026_17605. Alternatively: (S)-Malate + Quinone <=> Oxaloacetate + Hydroquinone (R00361, EC 1.1.5.4). Catalysed by malate dehydrogenase (quinone): C3026_12350.

[Ascorbate degradation, ascorbate => D-xylulose-5P (module M00550, complete in this genome)]
(1) Ascorbate <=> L-Ascorbate 6-phosphate. Protein N(pi)-phospho-L-histidine + Ascorbate <=> Protein histidine + L-Ascorbate 6-phosphate (R07671, EC 2.7.1.194). Catalysed by ascorbate PTS system EIIA or EIIAB component: C3026_22660; ascorbate PTS system EIIB component: C3026_22655; ascorbate PTS system EIIC component: C3026_22650.
(2) L-Ascorbate 6-phosphate <=> 3-Dehydro-L-gulonate 6-phosphate. L-Ascorbate 6-phosphate + H2O <=> 3-Dehydro-L-gulonate 6-phosphate (R07677, EC 3.1.1.-). Catalysed by L-ascorbate 6-phosphate lactonase: C3026_22645.
(3) 3-Dehydro-L-gulonate 6-phosphate <=> L-Xylulose 5-phosphate. 3-Dehydro-L-gulonate 6-phosphate + H+ <=> L-Xylulose 5-phosphate + CO2 (R07125, EC 4.1.1.85). Catalysed by 3-dehydro-L-gulonate-6-phosphate decarboxylase: sgbH (C3026_19415), ulaD (C3026_22665).
(4) L-Xylulose 5-phosphate <=> L-Ribulose 5-phosphate. L-Ribulose 5-phosphate <=> L-Xylulose 5-phosphate (R03244, EC 5.1.3.22). Catalysed by L-ribulose-5-phosphate 3-epimerase: C3026_19420, C3026_22670.
(5) L-Ribulose 5-phosphate <=> D-Xylulose 5-phosphate (R05850, EC 5.1.3.4). Catalysed by L-ribulose-5-phosphate 4-epimerase: araD (C3026_19425), araD (C3026_22675).

[Galacturonate degradation, bacteria, galacturonate => pyruvate + glyceraldehyde-3P (module M00631, complete in this genome)]
(1) D-Galacturonate <=> D-Tagaturonate (R01983, EC 5.3.1.12). Catalysed by glucuronate isomerase: C3026_16885.
(2) D-Tagaturonate <=> D-Altronate. D-Altronate + NAD+ <=> D-Tagaturonate + NADH + H+ (R02555, EC 1.1.1.58). Catalysed by tagaturonate reductase: C3026_08795.
(3) D-Altronate <=> 2-Dehydro-3-deoxy-D-gluconate. D-Altronate <=> 2-Dehydro-3-deoxy-D-gluconate + H2O (R01540, EC 4.2.1.7). Catalysed by altronate hydrolase: C3026_16880.
(4) 2-Dehydro-3-deoxy-D-gluconate <=> 2-Dehydro-3-deoxy-6-phospho-D-gluconate. ATP + 2-Dehydro-3-deoxy-D-gluconate <=> ADP + 2-Dehydro-3-deoxy-6-phospho-D-gluconate (R01541, EC 2.7.1.45). Catalysed by 2-dehydro-3-deoxygluconokinase: C3026_19105.
(5) 2-Dehydro-3-deoxy-6-phospho-D-gluconate <=> Pyruvate + D-Glyceraldehyde 3-phosphate. 2-Dehydro-3-deoxy-6-phospho-D-gluconate <=> D-Glyceraldehyde 3-phosphate + Pyruvate (R05605, EC 4.1.2.14). Catalysed by 2-dehydro-3-deoxyphosphogluconate aldolase / (4S)-4-hydroxy-2-oxoglutarate aldolase: C3026_10540.

[Assimilatory sulfate reduction, sulfate => H2S (module M00176, complete in this genome)]
(1) Sulfate <=> Adenylyl sulfate. ATP + Sulfate <=> Diphosphate + Adenylyl sulfate (R00529, EC 2.7.7.4). Catalysed by sulfate adenylyltransferase subunit 1: cysN (C3026_15125); sulfate adenylyltransferase subunit 2: C3026_15130.
(2) Adenylyl sulfate <=> 3'-Phosphoadenylyl sulfate. ATP + Adenylyl sulfate <=> ADP + 3'-Phosphoadenylyl sulfate (R00509, EC 2.7.1.25). Catalysed by adenylylsulfate kinase: C3026_15120.
(3) 3'-Phosphoadenylyl sulfate <=> Sulfite. Thioredoxin + 3'-Phosphoadenylyl sulfate <=> Thioredoxin disulfide + Sulfite + Adenosine 3',5'-bisphosphate (R02021, EC 1.8.4.8). Catalysed by phosphoadenosine phosphosulfate reductase: C3026_15180.
(4) Sulfite <=> Hydrogen sulfide. Hydrogen sulfide + 3 NADP+ + 3 H2O <=> Sulfite + 3 NADPH + 3 H+ (R00858, EC 1.8.1.2). Catalysed by sulfite reductase (NADPH) flavoprotein alpha-component: cysJ (C3026_15190); sulfite reductase (NADPH) hemoprotein beta-component: C3026_15185.

[Dissimilatory nitrate reduction, nitrate => ammonia (module M00530, complete in this genome)]
(1) Nitrate => Nitrite. Nitrite + Acceptor + H2O <=> Nitrate + Reduced acceptor (R00798, EC 1.7.99.-). Catalysed by nitrate reductase / nitrite oxidoreductase, alpha subunit: narZ (C3026_07200), narZ (C3026_08520); nitrate reductase / nitrite oxidoreductase, beta subunit: narH (C3026_07205), narH (C3026_08515); nitrate reductase gamma subunit: narI (C3026_07215), narI (C3026_08505); nitrate reductase (cytochrome): C3026_12325; nitrate reductase (cytochrome), electron transfer subunit: napB (C3026_12310). Alternatively: Nitrate + Hydroquinone <=> Nitrite + Quinone + H2O (R09497, EC 1.7.5.1). Catalysed by nitrate reductase / nitrite oxidoreductase, alpha subunit: narZ; nitrate reductase / nitrite oxidoreductase, beta subunit: narH; nitrate reductase gamma subunit: narI. Alternatively: 2 Ferrocytochrome + Nitrate <=> 2 Ferricytochrome + Nitrite + H2O (R03071, EC 1.9.6.1). Catalysed by nitrate reductase (cytochrome): C3026_12325.
(2) Nitrite <=> Ammonia. Ammonia + 3 NAD+ + 2 H2O <=> Nitrite + 3 NADH + 3 H+ (R00787, EC 1.7.1.15). Catalysed by nitrite reductase (NADH) large subunit: C3026_18275; nitrite reductase (NADH) small subunit: nirD (C3026_18280). Alternatively: Ammonia + 2 H2O + 6 Ferricytochrome c <=> Nitrite + 6 Ferrocytochrome c + 6 H+ (R05712, EC 1.7.2.2). Catalysed by nitrite reductase (cytochrome c-552): nrfA (C3026_22000).

[Phosphate acetyltransferase-acetate kinase pathway, acetyl-CoA => acetate (module M00579, complete in this genome)]
(1) Acetyl-CoA <=> Acetyl phosphate. Acetyl-CoA + Orthophosphate <=> CoA + Acetyl phosphate (R00230, EC 2.3.1.8). Catalysed by phosphate acetyltransferase: C3026_12815.
(2) Acetyl phosphate <=> Acetate. ATP + Acetate <=> ADP + Acetyl phosphate (R00315, EC 2.7.2.1). Catalysed by acetate kinase: C3026_12810.

[Reductive pentose phosphate cycle (Calvin cycle) (module M00165, partly present)]
(1) CO2 + D-Ribulose 1,5-bisphosphate <=> 3-Phospho-D-glycerate. Reaction R00024. No gene is listed for this step.
(2) 3-Phospho-D-glycerate <=> 3-Phospho-D-glyceroyl phosphate. ATP + 3-Phospho-D-glycerate <=> ADP + 3-Phospho-D-glyceroyl phosphate (R01512, EC 2.7.2.3). Catalysed by phosphoglycerate kinase: C3026_16030.
(3) 3-Phospho-D-glyceroyl phosphate <=> D-Glyceraldehyde 3-phosphate. D-Glyceraldehyde 3-phosphate + Orthophosphate + NAD+ <=> 3-Phospho-D-glyceroyl phosphate + NADH + H+ (R01061, EC 1.2.1.12). Catalysed by glyceraldehyde 3-phosphate dehydrogenase (phosphorylating): C3026_10150.
(4) D-Glyceraldehyde 3-phosphate <=> Glycerone phosphate (R01015, EC 5.3.1.1). Catalysed by triosephosphate isomerase (TIM): C3026_21185.
(5) D-Glyceraldehyde 3-phosphate + Glycerone phosphate <=> D-Fructose 1,6-bisphosphate. D-Fructose 1,6-bisphosphate <=> Glycerone phosphate + D-Glyceraldehyde 3-phosphate (R01068, EC 4.1.2.13). Catalysed by fructose-bisphosphate aldolase, class II: C3026_16025; fructose-bisphosphate aldolase, class I: C3026_11770.
(6) D-Fructose 1,6-bisphosphate <=> D-Fructose 6-phosphate. D-Fructose 1,6-bisphosphate + H2O <=> D-Fructose 6-phosphate + Orthophosphate (R00762, EC 3.1.3.11). Catalysed by fructose-1,6-bisphosphatase II: C3026_16050, C3026_21215; fructose-1,6-bisphosphatase I: C3026_22845.
(7) D-Fructose 6-phosphate + D-Glyceraldehyde 3-phosphate <=> D-Erythrose 4-phosphate + D-Xylulose 5-phosphate. Reaction R01067 (C3026_13675, C3026_16070), as in step 8 of module M00004.
(8) D-Erythrose 4-phosphate + Glycerone phosphate <=> Sedoheptulose 1,7-bisphosphate. Sedoheptulose 1,7-bisphosphate <=> Glycerone phosphate + D-Erythrose 4-phosphate (R01829, EC 4.1.2.13). Catalysed by fructose-bisphosphate aldolase, class II: C3026_16025; fructose-bisphosphate aldolase, class I: C3026_11770.
(9) From the product of step 7: D-Erythrose 4-phosphate + D-Fructose 6-phosphate <=> Sedoheptulose 7-phosphate + D-Glyceraldehyde 3-phosphate. Reaction R08575 (C3026_00045, C3026_13670), as in step 7 of module M00004.
(10) From the product of step 8: Sedoheptulose 1,7-bisphosphate <=> Sedoheptulose 7-phosphate. Reaction R01845. No gene is listed for this step.
(11) Sedoheptulose 7-phosphate + D-Glyceraldehyde 3-phosphate <=> D-Ribose 5-phosphate + D-Xylulose 5-phosphate. Reaction R01641 (C3026_13675, C3026_16070), as in step 6 of module M00004.
(12) D-Ribose 5-phosphate <=> D-Ribulose 5-phosphate. Reaction R01056 (C3026_15970, C3026_22110), as in step 5 of module M00004.
(13) From the product of step 11: D-Xylulose 5-phosphate <=> D-Ribulose 5-phosphate. Reaction R01529 (C3026_18375), as in step 4 of module M00004.
(14) D-Ribulose 5-phosphate <=> D-Ribulose 1,5-bisphosphate. ATP + D-Ribulose 5-phosphate <=> ADP + D-Ribulose 1,5-bisphosphate (R01523, EC 2.7.1.19). Catalysed by phosphoribulokinase: C3026_18220.

[Reductive citrate cycle (Arnon-Buchanan cycle) (module M00173, partly present)]
(1) Acetyl-CoA <=> Pyruvate. 2 Reduced ferredoxin + Acetyl-CoA + CO2 + 2 H+ <=> 2 Oxidized ferredoxin + Pyruvate + CoA (R01196, EC 1.2.7.1). Catalysed by pyruvate-ferredoxin/flavodoxin oxidoreductase: C3026_08050. Alternatively: Pyruvate + CoA + Oxidized flavodoxin <=> Acetyl-CoA + CO2 + Reduced flavodoxin (R10866, EC 1.2.8.1). Catalysed by pyruvate-ferredoxin/flavodoxin oxidoreductase: C3026_08050.
(2) Pyruvate <=> Phosphoenolpyruvate. ATP + Pyruvate + H2O <=> AMP + Phosphoenolpyruvate + Orthophosphate (R00199, EC 2.7.9.2). Catalysed by pyruvate, water dikinase: C3026_09745.
(3) Phosphoenolpyruvate <=> Oxaloacetate. Orthophosphate + Oxaloacetate <=> H2O + Phosphoenolpyruvate + CO2 (R00345, EC 4.1.1.31). Catalysed by phosphoenolpyruvate carboxylase: C3026_21375.
(4) Oxaloacetate <=> (S)-Malate. Reaction R00342 (C3026_17605), as in step 8 of module M00982.
(5) (S)-Malate <=> Fumarate. Reaction R01082 (C3026_09600, C3026_09275, C3026_22275, fumC, C3026_16045), as in step 7 of module M00982.
(6) Fumarate <=> Succinate. Reaction R02164 (sdhA, sdhB, sdhC, sdhD, C3026_22455, C3026_22450, C3026_22445, C3026_22440), as in step 6 of module M00982.
(7) Succinate <=> Succinyl-CoA. ATP + Succinate + CoA <=> ADP + Orthophosphate + Succinyl-CoA (R00405, EC 6.2.1.5). Catalysed by succinyl-CoA synthetase alpha subunit: C3026_03650; succinyl-CoA synthetase beta subunit: sucC (C3026_03645).
(8) Succinyl-CoA <=> 2-Oxoglutarate. Reaction R01197. No gene is listed for this step.
(9) 2-Oxoglutarate <=> Isocitrate. Isocitrate + NADP+ <=> 2-Oxoglutarate + CO2 + NADPH + H+ (R00267, EC 1.1.1.42). Catalysed by isocitrate dehydrogenase: C3026_06830.
(10) Isocitrate <=> cis-Aconitate. Isocitrate <=> cis-Aconitate + H2O (R01900, EC 4.2.1.3). Catalysed by aconitate hydratase: C3026_03910, C3026_07495; aconitate hydratase 2 / 2-methylisocitrate dehydratase: C3026_00495.
(11) cis-Aconitate <=> Citrate. Citrate <=> cis-Aconitate + H2O (R01325, EC 4.2.1.3). Catalysed by aconitate hydratase: C3026_03910, C3026_07495; aconitate hydratase 2 / 2-methylisocitrate dehydratase: C3026_00495.
(12) Citrate <=> (3S)-Citryl-CoA. Reaction R01322. No gene is listed for this step.
(13) (3S)-Citryl-CoA <=> Oxaloacetate + Acetyl-CoA. Reaction R00354. No gene is listed for this step.

[Lysine degradation, bacteria, L-lysine => glutarate => succinate/acetyl-CoA (module M00957, partly present)]
(1) L-Lysine <=> 5-Aminopentanamide. Reaction R00449. No gene is listed for this step.
(2) 5-Aminopentanamide <=> 5-Aminopentanoate. Reaction R02273. No gene is listed for this step.
(3) 5-Aminopentanoate <=> 5-Oxopentanoate. Reaction R02274 (C3026_14675), as in step 4 of module M00956.
(4) 5-Oxopentanoate <=> Glutarate. Reaction R02401 (gabD), as in step 5 of module M00956.
(5) Glutarate + 2-Oxoglutarate <=> (S)-2-Hydroxyglutarate + Succinate. Reaction R12216 (C3026_14660), as in step 6 of module M00956.
(6) (S)-2-Hydroxyglutarate <=> 2-Oxoglutarate. Reaction R12217 (C3026_14665), as in step 7 of module M00956.
(7) From the product of step 4: Glutarate <=> Glutaryl-CoA. Reaction R13035. No gene is listed for this step.
(8) Glutaryl-CoA <=> Crotonoyl-CoA. Reaction R02488. No gene is listed for this step.
(9) Crotonoyl-CoA <=> (S)-3-Hydroxybutanoyl-CoA. (S)-3-Hydroxybutanoyl-CoA <=> Crotonoyl-CoA + H2O (R03026, EC 4.2.1.17). Catalysed by enoyl-CoA hydratase: C3026_08130; 3-hydroxyacyl-CoA dehydrogenase / enoyl-CoA hydratase / 3-hydroxybutyryl-CoA epimerase: fadJ; 3-hydroxyacyl-CoA dehydrogenase / enoyl-CoA hydratase / 3-hydroxybutyryl-CoA epimerase / enoyl-CoA isomerase: fadB.
(10) (S)-3-Hydroxybutanoyl-CoA <=> Acetoacetyl-CoA. (S)-3-Hydroxybutanoyl-CoA + NAD+ <=> Acetoacetyl-CoA + NADH + H+ (R01975, EC 1.1.1.35). Catalysed by 3-hydroxyacyl-CoA dehydrogenase / enoyl-CoA hydratase / 3-hydroxybutyryl-CoA epimerase: fadJ; 3-hydroxyacyl-CoA dehydrogenase / enoyl-CoA hydratase / 3-hydroxybutyryl-CoA epimerase / enoyl-CoA isomerase: fadB.
(11) Acetoacetyl-CoA <=> Acetyl-CoA. 2 Acetyl-CoA <=> CoA + Acetoacetyl-CoA (R00238, EC 2.3.1.16, 2.3.1.9). Catalysed by acetyl-CoA C-acetyltransferase: C3026_12430, C3026_15615; acetyl-CoA acyltransferase: fadI, fadA.

[Further reactions]
Acetyl-CoA <=> Malonyl-CoA. ATP + Acetyl-CoA + HCO3- <=> ADP + Orthophosphate + Malonyl-CoA (R00742, EC 6.4.1.2). Catalysed by acetyl-CoA carboxylase, biotin carboxylase subunit: C3026_17715; acetyl-CoA carboxylase carboxyl transferase subunit alpha: C3026_00850; acetyl-CoA carboxylase carboxyl transferase subunit beta: C3026_12910.
3-Hydroxypropionyl-CoA <=> Propenoyl-CoA. 3-Hydroxypropionyl-CoA <=> Propenoyl-CoA + H2O (R03045, EC 4.2.1.17). Catalysed by enoyl-CoA hydratase: C3026_08130; 3-hydroxyacyl-CoA dehydrogenase / enoyl-CoA hydratase / 3-hydroxybutyryl-CoA epimerase: fadJ; 3-hydroxyacyl-CoA dehydrogenase / enoyl-CoA hydratase / 3-hydroxybutyryl-CoA epimerase / enoyl-CoA isomerase: fadB.
Propenoyl-CoA <=> Propanoyl-CoA. Propanoyl-CoA + NADP+ <=> Propenoyl-CoA + NADPH + H+ (R00919, EC 1.3.1.-). Catalysed by acrylyl-CoA reductase (NADPH): C3026_17690.
(R)-Methylmalonyl-CoA <=> Succinyl-CoA (R00833, EC 5.4.99.2). Catalysed by methylmalonyl-CoA mutase: C3026_15985.
2-Hydroxymuconate <=> gamma-Oxalocrotonate (R03966, EC 5.3.2.6). Catalysed by 4-oxalocrotonate tautomerase: C3026_08485.
2-Hydroxy-5-methyl-cis,cis-muconate <=> 2-Oxo-5-methyl-cis-muconate (R05389, EC 5.3.2.6). Catalysed by 4-oxalocrotonate tautomerase: C3026_08485.
Oxaloacetate + Acetyl-CoA <=> Citrate. Citrate + CoA <=> Acetyl-CoA + H2O + Oxaloacetate (R00351, EC 2.3.3.1, 2.3.3.5). Catalysed by citrate synthase: gltA (C3026_03600); 2-methylcitrate synthase: C3026_01630, C3026_24800.
Isocitrate <=> Oxalosuccinate. Isocitrate + NADP+ <=> Oxalosuccinate + NADPH + H+ (R01899, EC 1.1.1.42). Catalysed by isocitrate dehydrogenase: C3026_06830.
Oxalosuccinate <=> 2-Oxoglutarate. Oxalosuccinate <=> 2-Oxoglutarate + CO2 (R00268, EC 1.1.1.42). Catalysed by isocitrate dehydrogenase: C3026_06830.
2-Oxoglutarate <=> L-Glutamate. L-Glutamate + NADP+ + H2O <=> 2-Oxoglutarate + Ammonia + NADPH + H+ (R00248, EC 1.4.1.13, 1.4.1.4). Catalysed by glutamate dehydrogenase (NADP+): C3026_10050; glutamate synthase (NADPH) large chain: gltB (C3026_17475); glutamate synthase (NADPH) small chain: C3026_17480.
L-Lysine <=> D-Lysine (R00460, EC 5.1.1.10). Catalysed by amino-acid racemase: C3026_15595.
2-Oxoadipate <=> (R)-2-Hydroxyglutarate. 2-Oxoadipate + Oxygen <=> (R)-2-Hydroxyglutarate + CO2 (R13011, EC 1.13.11.93). Catalysed by 2-oxoadipate dioxygenase/decarboxylase: C3026_08285.
Glycine <=> L-Serine. 5,10-Methylenetetrahydrofolate + Glycine + H2O <=> Tetrahydrofolate + L-Serine (R00945, EC 2.1.2.1). Catalysed by glycine hydroxymethyltransferase: C3026_14125.
Hydroxypyruvate <=> D-Glycerate. D-Glycerate + NAD+ <=> Hydroxypyruvate + NADH + H+ (R01388, EC 1.1.1.81). Catalysed by glyoxylate/hydroxypyruvate/2-ketogluconate reductase: C3026_19260; glyoxylate/hydroxypyruvate reductase: ghrA (C3026_06295).
D-Glycerate <=> 2-Phospho-D-glycerate. D-Glycerate + ATP <=> 2-Phospho-D-glycerate + ADP (R08572, EC 2.7.1.165). Catalysed by glycerate 2-kinase: C3026_02520, C3026_17030.
2-Phospho-D-glycerate <=> Phosphoenolpyruvate. 2-Phospho-D-glycerate <=> Phosphoenolpyruvate + H2O (R00658, EC 4.2.1.11). Catalysed by enolase 1/2/3: eno (C3026_15270).
CO2 <=> Formate. CO2 + Hydrogen <=> Formate (R12754, EC 1.17.98.5). Catalysed by formate dehydrogenase (hydrogenase) / hydrogen-dependent carbon dioxide reductase: C3026_22045.
10-Formyltetrahydrofolate <=> 5,10-Methenyltetrahydrofolate. 5,10-Methenyltetrahydrofolate + H2O <=> 10-Formyltetrahydrofolate + H+ (R01655, EC 3.5.4.9). Catalysed by methylenetetrahydrofolate dehydrogenase (NADP+) / methenyltetrahydrofolate cyclohydrolase: C3026_02595.
5,10-Methenyltetrahydrofolate <=> 5,10-Methylenetetrahydrofolate. 5,10-Methylenetetrahydrofolate + NADP+ <=> 5,10-Methenyltetrahydrofolate + NADPH (R01220, EC 1.5.1.5). Catalysed by methylenetetrahydrofolate dehydrogenase (NADP+) / methenyltetrahydrofolate cyclohydrolase: C3026_02595.
5,10-Methylenetetrahydrofolate <=> 5-Methyltetrahydrofolate. 5-Methyltetrahydrofolate + NAD+ <=> 5,10-Methylenetetrahydrofolate + NADH + H+ (R07168, EC 1.5.1.54). Catalysed by methylenetetrahydrofolate reductase (NADH): metF (C3026_21300).
(2R)-3-Sulfolactate <=> 3-Sulfopyruvate. (2R)-3-Sulfolactate + NAD+ <=> 3-Sulfopyruvate + NADH + H+ (R07136, EC 1.1.1.37). Catalysed by malate dehydrogenase: C3026_17605.
D-Galactonate <=> 2-Dehydro-3-deoxy-D-galactonate. D-Galactonate <=> 2-Dehydro-3-deoxy-D-galactonate + H2O (R03033, EC 4.2.1.6). Catalysed by galactonate dehydratase: C3026_20015.
L-Aspartate <=> 4-Phospho-L-aspartate. ATP + L-Aspartate <=> ADP + 4-Phospho-L-aspartate (R00480, EC 2.7.2.4). Catalysed by aspartate kinase: C3026_21735; bifunctional aspartokinase / homoserine dehydrogenase 1: thrA (C3026_00010); bifunctional aspartokinase / homoserine dehydrogenase 2: metL (C3026_21290).
4-Phospho-L-aspartate <=> L-Aspartate 4-semialdehyde. L-Aspartate 4-semialdehyde + Orthophosphate + NADP+ <=> 4-Phospho-L-aspartate + NADPH + H+ (R02291, EC 1.2.1.11). Catalysed by aspartate-semialdehyde dehydrogenase: C3026_18610.
D-Fructose 6-phosphate <=> D-Fructose 1,6-bisphosphate. ATP + D-Fructose 6-phosphate <=> ADP + D-Fructose 1,6-bisphosphate (R00756, EC 2.7.1.11). Catalysed by 6-phosphofructokinase 1: C3026_21170; 6-phosphofructokinase 2: C3026_09855.
6-Phospho-D-gluconate <=> 2-Dehydro-3-deoxy-6-phospho-D-gluconate. 6-Phospho-D-gluconate <=> 2-Dehydro-3-deoxy-6-phospho-D-gluconate + H2O (R02036, EC 4.2.1.12). Catalysed by phosphogluconate dehydratase: C3026_10545.
Oxaloacetate <=> Phosphoenolpyruvate. ATP + Oxaloacetate <=> ADP + Phosphoenolpyruvate + CO2 (R00341, EC 4.1.1.49). Catalysed by phosphoenolpyruvate carboxykinase (ATP): C3026_18465.
(S)-Malate <=> Pyruvate + CO2. (S)-Malate + NADP+ <=> Pyruvate + CO2 + NADPH + H+ (R00216, EC 1.1.1.40). Catalysed by malate dehydrogenase (oxaloacetate-decarboxylating)(NADP+): C3026_13665.
Acetaldehyde <=> Acetate. Acetaldehyde + NADP+ + H2O <=> Acetate + NADPH + H+ (R00711, EC 1.2.1.-). Catalysed by aldehyde dehydrogenase: C3026_19455.
Ethylene glycol <=> Glycolaldehyde. Ethylene glycol + NAD+ <=> Glycolaldehyde + NADH + H+ (R01781, EC 1.1.1.77). Catalysed by lactaldehyde reductase: C3026_15390.
Glycolaldehyde <=> Glycolate. Glycolaldehyde + NAD+ + H2O <=> Glycolate + NADH + H+ (R01333, EC 1.2.1.21). Catalysed by lactaldehyde dehydrogenase / glycolaldehyde dehydrogenase: C3026_08240.
Glycolate <=> Glyoxylate. Glycolate + NADP+ <=> Glyoxylate + NADPH + H+ (R00465, EC 1.1.1.79). Catalysed by glyoxylate/hydroxypyruvate/2-ketogluconate reductase: C3026_19260; glyoxylate/hydroxypyruvate reductase: ghrA.
Glycolate <=> Glyoxylate. Glycolate + Oxygen <=> Glyoxylate + Hydrogen peroxide (R00475, EC 1.1.3.15). Catalysed by glycolate dehydrogenase FAD-linked subunit: C3026_16300; glycolate dehydrogenase FAD-binding subunit: glcE (C3026_16295); glycolate dehydrogenase iron-sulfur subunit: glcF (C3026_16290).
Glycolate <=> Glyoxylate. Glycolate + Acceptor <=> Glyoxylate + Reduced acceptor (R00476, EC 1.1.99.14). Catalysed by glycolate dehydrogenase FAD-linked subunit: C3026_16300; glycolate dehydrogenase FAD-binding subunit: glcE; glycolate dehydrogenase iron-sulfur subunit: glcF.
Succinate + 2-Hydroxy-2,4-pentadienoate <=> 2-Hydroxy-6-oxonona-2,4-diene-1,9-dioate. 2-Hydroxy-2,4-pentadienoate + Succinate <=> 2-Hydroxy-6-oxonona-2,4-diene-1,9-dioate + H2O (R02603, EC 3.7.1.14). Catalysed by 2-hydroxy-6-oxonona-2,4-dienedioate hydrolase: C3026_01720, C3026_24880.
(S)-Malate <=> Glyoxylate. (S)-Malate + CoA <=> Acetyl-CoA + H2O + Glyoxylate (R00472, EC 2.3.3.9). Catalysed by malate synthase: C3026_16280, C3026_21685.
Pyruvate <=> Phosphoenolpyruvate. ATP + Pyruvate <=> ADP + Phosphoenolpyruvate (R00200, EC 2.7.1.40). Catalysed by pyruvate kinase: C3026_09605, C3026_10565.
Pyruvate <=> Acetyl-CoA. Pyruvate + CoA + NAD+ <=> Acetyl-CoA + CO2 + NADH + H+ (R00209, EC 1.2.1.104). Catalysed by pyruvate dehydrogenase E1 component: aceE (C3026_00475); dihydrolipoyl dehydrogenase: C3026_00485; pyruvate dehydrogenase E2 component (dihydrolipoyllysine-residue acetyltransferase): aceF (C3026_00480).
Pyruvate <=> Acetyl-CoA. Acetyl-CoA + Formate <=> CoA + Pyruvate (R00212, EC 2.3.1.54). Catalysed by formate C-acetyltransferase: C3026_05575, C3026_16985.
